indole-3-acetate biosynthesis II in Serinicoccus marinus
Subsystem of Serinicoccus-marinus (paromita98/RECONSTRUCTION-OF-GENOME-SCALE-METABOLIC-MODEL), a genome-scale metabolic model of Serinicoccus marinus. It holds 9 reactions and 2 genes.

reaction | equation | compartment | EC | gene rule | PMID
Acetamide amidohydrolase | H2O + Acetamide => NH3 + Acetate | cytosol | 3.5.1.4 | NZ_CP043808_1_1644312_1645676 | -
L-Tryptophan:2-oxoglutarate aminotransferase | 2-Oxoglutarate + L-Tryptophan <=> L-Glutamate + Indolepyruvate | cytosol | 2.6.1.1, 2.6.1.57, 2.6.1.27 | NZ_CP043808_1_2527599_2528771 | -
5-Hydroxy-L-tryptophan:2-oxoglutarate aminotransferase | 2-Oxoglutarate + 5-Hydroxy-L-tryptophan <=> L-Glutamate + 5-Hydroxyindolepyruvate | cytosol | 2.6.1.1, 2.6.1.57, 2.6.1.27 | NZ_CP043808_1_2527599_2528771 | -
2-phenylacetamide amidohydrolase | H2O + H+ + 2-Phenylacetamide => NH3 + PACT | cytosol | 3.5.1.4 | NZ_CP043808_1_1644312_1645676 | -
Indole-3-acetamide amidohydrolase | H2O + Indole-3-acetamide => NH3 + Indoleacetate | cytosol | 3.5.1.4 | NZ_CP043808_1_1644312_1645676 | -
4-Guanidinobutanamide amidohydrolase | H2O + 4-Guanidinobutanamide => NH3 + 4-Guanidinobutanoate | cytosol | 3.5.1.4 | NZ_CP043808_1_1644312_1645676 | -
AMID5 | H2O + Acrylamide => NH3 + Acrylate | cytosol | 3.5.1.4 | NZ_CP043808_1_1644312_1645676 | -
Acylamide aminohydrolase | H2O + Benzamide => NH3 + Benzoate | cytosol | 3.5.1.4 | NZ_CP043808_1_1644312_1645676 | -
Monocarboxylic acid amide amidohydrolase | H2O + Monocarboxylic acid amide => NH3 + Carboxylic acid | cytosol | 3.5.1.4 | NZ_CP043808_1_1644312_1645676 | -

Genes: NZ_CP043808_1_1644312_1645676, NZ_CP043808_1_2527599_2528771